One subsystem of C_difficile_630 (cumbof/muODE), a genome-scale metabolic model of an organism or community that the file does not name: 3 reactions and 1 gene.

reaction | equation | compartment | EC | gene rule | PMID
3-oxoadipate:NAD+ oxidoreductase | H+ + NADH + Maleylacetate => NAD + 3-Oxoadipate | cytosol | 1.3.1.32 | NC_009089_1_594 | -
3-oxoadipate:NADP+ oxidoreductase | H+ + NADPH + Maleylacetate => NADP + 3-Oxoadipate | cytosol | 1.3.1.32 | NC_009089_1_594 | -
maleylacetate reductase | H+ + NADH + 5-Methylmaleylacetate => NAD + 2-Methyl-3-oxoadipate | cytosol | 1.3.1.32 | NC_009089_1_594 | -

Subsystem: gamma-hexachlorocyclohexane degradation